Nocardia farcinica IFM 10152 (ModelSEED/ProjectNotebooks): Starch and sucrose metabolism
Organism: Nocardia farcinica IFM 10152
5 reactions and 4 genes.
The model file names no subsystems; reactions are grouped by the subsystem or pathway that their identifiers have in BiGG, VMH, KEGG or MetaCyc, so a group may be only a fragment of its pathway.

- Glucose-1-phosphate + ATP <=> PPi + ADPglucose in the cytosol. ATP:alpha-D-glucose-1-phosphate adenyltransferase (EC 2.7.7.27), encoded by peg_4544.
- H2O + Maltose <=> 2 D-Glucose in the cytosol. alpha-D-Glucoside glucohydrolase (EC 3.2.1.20), encoded by peg_1345.
- Phosphate + H+ + TRHL <=> beta-D-Glucose 1-phosphate + D-Glucose in the cytosol. alpha,alpha-Trehalose:orthophosphate beta-D-glucosyltransferase (EC 2.4.1.64), encoded by peg_2718.
- Phosphate + H+ + Maltose <=> beta-D-Glucose 1-phosphate + D-Glucose in the cytosol. Maltose:orthophosphate 1-beta-D-glucosyltransferase (EC 2.4.1.8), encoded by peg_2718.
- Trehalose 6-phosphate + H2O => Phosphate + H+ + TRHL in the cytosol. Trehalose-6-phosphate phosphohydrolase (EC 3.1.3.12), encoded by peg_509.